Roseburia inulinivorans DSM 16841 (cgj-tang/MAMBO_MCMC_run), a genome-scale metabolic model of Roseburia inulinivorans DSM 16841: subsystems with one or two reactions
The model file names no subsystems; reactions are grouped by the subsystem or pathway that their identifiers have in BiGG, VMH, KEGG or MetaCyc, so a group may be only a fragment of its pathway.

Propanoate metabolism
- (S)-propane-1,2-diol -> Water + Propanal in the cytosol. S Propane 1 2 diol dehydratase (EC 4.2.1.28), no gene assigned.

beta-Alanine metabolism
- 4-Aminobutanal + Water + Nicotinamide adenine dinucleotide phosphate <-> 4-Aminobutanoate + 2 proton + Nicotinamide adenine dinucleotide phosphate - reduced in the cytosol. 4-Aminobutyraldehyde:nad[c]+ oxidoreductase (EC 1.2.1.3), encoded by 0000000.0.peg.3048.
- L-glutamate(1-) + 3-oxopropanoate -> 2-Oxoglutarate + beta-alanine in the cytosol. 3-Aminopropanoate:2-oxoglutarate aminotransferase, irreversible (EC 2.6.1.19, 2.6.1.55), no gene assigned.

Energy Production and Conversion
- proton + pyruvate + Thiamine diphosphate -> carbon dioxide + Hydroxy ethyl Thiamin diphosphate in the cytosol. pyruvatethiamin diphosphate acetaldehydetransferase (EC 2.2.1.6), encoded by (622312.4.peg.1240 and 622312.4.peg.2539) or (622312.4.peg.2601 and 622312.4.peg.2602).

Amino Acid Metabolism
- (S)-2-Acetolactate + Thiamine diphosphate <-> Hydroxy ethyl Thiamin diphosphate + pyruvate in the cytosol. 2-Acetolactate pyruvate-lyase (carboxylating) (EC 2.2.1.6), encoded by (622312.4.peg.1240 and 622312.4.peg.2539) or (622312.4.peg.2601 and 622312.4.peg.2602).
- N(2)-acetyl-L-ornithine + L-glutamate(1-) <-> N-acetyl-L-glutamate(2-) + Ornithine in the cytosol. ornithine transacetylase (EC 2.3.1.35), encoded by 622312.4.peg.1788 or 622312.4.peg.3514.

Lipids
- 2 2-methylbutanoyl-CoA(4-) + O2 -> 2 2-methylcrotonoyl-CoA(4-) + 2 Water in the cytosol. (S)-2-methylbutanoyl-CoA:oxygen 2,3-oxidoreductase (EC 1.3.8.1), encoded by 0000000.0.peg.3629 or 0000000.0.peg.99.

Pyruvate Met
- Acetyl phosphate + Water -> acetate + proton + hydrogenphosphate in the cytosol. acylphosphatase (2) (EC 3.6.1.7), encoded by 0000000.0.peg.2899.

Phosphonate and phosphinate metabolism
- 2-Aminoethylphosphonate + pyruvate -> L-alanine + Phosphonoacetaldehyde in the cytosol. 2 aminoethylphosphonate pyruvate transaminase (EC 2.6.1.37), encoded by 0000000.0.peg.2263.

Aminosugars metabolism
- N,N-diacetylchitobiose + Water <-> 2 N-acetyl-D-glucosamine in the cytosol. Hexosaminidase (EC 3.2.1.52), encoded by 0000000.0.peg.2587.
- UDP-N-acetyl-alpha-D-glucosamine(2-) <-> UDP-N-acetyl-D-galactosamine(2-) in the cytosol. UDP-N-acetylglucosamine 4-epimerase (EC 5.1.3.7), encoded by 0000000.0.peg.2297 or 0000000.0.peg.2317 or 0000000.0.peg.2335 or 0000000.0.peg.3268.

Purine metabolism
- Allantoin [extracellular] + proton [extracellular] <-> Allantoin [cytosol] + proton [cytosol]. Allatoin transport in via proton symport, encoded by 0000000.0.peg.511.
- ATP + IDP(3-) <-> ADP + ITP(3-) in the cytosol. nucleoside-diphosphate kinase (ATP:IDP) (EC 2.7.4.6), no gene assigned.

Vitamin B6 metabolism
- 2-Amino-3-oxo-4-phosphonooxybutyrate + proton -> 3-Amino-2-oxopropyl phosphate + carbon dioxide in the cytosol. 4-hydroxythreonine-4-phosphate dehydrogenase (EC 1.1.1.262), no gene assigned.

Respiration
- ADP [cytosol] + 4 proton [extracellular] + hydrogenphosphate [cytosol] -> ATP [cytosol] + Water [cytosol] + 3 proton [cytosol]. ATP synthase (four protons for one ATP) (EC 3.6.3.14), encoded by (0000000.0.peg.1984 and 0000000.0.peg.1985 and 0000000.0.peg.1986 and 0000000.0.peg.1987 and 0000000.0.peg.1988 and 0000000.0.peg.1989 and 0000000.0.peg.1990 and 0000000.0.peg.1991) or (0000000.0.peg.3889 and 0000000.0.peg.3890 and 0000000.0.peg.3891 and 0000000.0.peg.3892 and 0000000.0.peg.3893 and 0000000.0.peg.3894 and 0000000.0.peg.3895 and 0000000.0.peg.3896).
- Reduced ferredoxin -> Oxidized ferredoxin + Hydrogen in the cytosol. hydrogen:ferredoxin oxidoreductase (EC 1.12.7.2), no gene assigned.

Biotin metabolism
- Biotinyl-5'-AMP + Diphosphate -> ATP + Biotin + proton in the cytosol. biotin-[acetyl-CoA-carboxylase] ligase, irreversible (EC 6.2.1.11, 6.3.4.9, 6.3.4.10, 6.3.4.11, 6.3.4.15), encoded by 0000000.0.peg.707.
- Holocarboxylase (biotin covalent bound to Lys residue of apoC) + ATP + Bicarbonate -> ADP + Carboxybiotin-carboxyl-carrier protein + proton + hydrogenphosphate in the cytosol. biotin-carboxyl-carrier-protein:carbon-dioxide ligase (ADP-forming), encoded by 0000000.0.peg.707.

Nitrogen metabolism
- Carbamate + 2 proton <-> carbon dioxide + Ammonium in the cytosol. carbamate hydro-lyase (EC 4.2.1.104), no gene assigned.
- carbon dioxide + Water <-> proton + Bicarbonate in the cytosol. carboxylic acid dissociation (EC 4.2.1.1), no gene assigned.

Alternate Carbon and Nitrogen source, Amines and Polyamines Metabolism
- Choline sulfate + Water -> Choline + proton + sulfate in the cytosol. Choline sulfate sulfohydrolase (EC 3.1.6.6), encoded by 0000000.0.peg.2394 or 0000000.0.peg.2399 or 0000000.0.peg.2445.

Pyrimidine metabolism
- dCMP + Water + proton <-> dUMP + Ammonium in the cytosol. dCMP deaminase (EC 3.5.4.12), encoded by 0000000.0.peg.3886.
- ITP(3-) + Uridine -> proton + IDP(3-) + UMP in the cytosol. Uridine kinase (ITP:Uridine) (EC 3.2.1.18), encoded by 0000000.0.peg.2699 or 0000000.0.peg.3146.

Glyoxylate and dicarboxylate metabolism
- 4-hydroxy-2-oxoglutarate(2-) <-> glyoxylate + pyruvate in the cytosol. 2-dehydro-3-deoxy-phosphogluconate aldolase (EC 4.1.2.14), encoded by 0000000.0.peg.308.
- glyoxylate + Water + Nicotinamide adenine dinucleotide -> 2 proton + Nicotinamide adenine dinucleotide - reduced + oxalate(2-) in the cytosol. glyoxylate oxidase (EC 1.2.3.5), encoded by 0000000.0.peg.3048.

Folate biosynthesis
- Dihydroneopterin -> 2-Amino-4-hydroxy-6-hydroxymethyl-7,8-dihydropteridine + glycolaldehyde in the cytosol. dihydroneopterin aldolase (EC 4.1.2.25), encoded by 0000000.0.peg.88.
- 2-Amino-4-hydroxy-6-hydroxymethyl-7,8-dihydropteridine + 4-Aminobenzoate -> Dihydropteroate + Water in the cytosol. dihydropteroate synthase (EC 2.5.1.15), encoded by 0000000.0.peg.87.

COA SYNTHESIS
- 2-Dehydropantoate + proton + Nicotinamide adenine dinucleotide phosphate - reduced <-> Nicotinamide adenine dinucleotide phosphate + (R)-Pantoate in the cytosol. 2 dehydropantoate 2 reductase (EC 1.1.1.169), encoded by 0000000.0.peg.1241.
- ATP + proton + Pantetheine 4'-phosphate -> Dephospho-CoA + Diphosphate in the cytosol. Phosphopantetheine adenylyltransferase (EC 2.7.7.3), encoded by 0000000.0.peg.3280.

Fatty Acid Degradation
- ATP + Coenzyme A + tetradecanoate (n-C14:0) <-> AMP + Diphosphate + Tetradecanoyl-CoA (n-C14:0CoA) in the cytosol. fatty-acid--CoA ligase (tetradecanoate) (EC 6.2.1.3), encoded by 0000000.0.peg.3560.

Fructose and mannose metabolism
- D-Fructose 1-phosphate <-> Dihydroxyacetone phosphate + D-Glyceraldehyde in the cytosol. D-Fructose 1-phosphate D-glyceraldehyde-3-phosphate-lyase (EC 4.1.2.13), encoded by 0000000.0.peg.2433 and 0000000.0.peg.3093.
- Water + mannotriose (beta-1,4) <-> D-Galactose + Melibiose in the cytosol. Alpha-galactosidase (EC 3.2.1.22), encoded by 0000000.0.peg.1102 or 0000000.0.peg.1973.

Cholesterol metabolism
- Farnesyl diphosphate + Isopentenyl diphosphate -> 2-trans,6-trans,10-trans-geranylgeranyl diphosphate(3-) + Diphosphate in the cytosol. farnesyltranstransferase (EC 2.5.1.29), encoded by 0000000.0.peg.720.

Purine synthesis
- ATP + Glycine + 5-Phospho-beta-D-ribosylamine -> ADP + N1-(5-Phospho-D-ribosyl)glycinamide + proton + hydrogenphosphate in the cytosol. phosphoribosylglycinamide synthetase (EC 6.3.4.13), encoded by 622312.4.peg.2030 or 622312.4.peg.2944.
- 10-Formyltetrahydrofolate + N1-(5-Phospho-D-ribosyl)glycinamide -> N2-Formyl-N1-(5-phospho-D-ribosyl)glycinamide + proton + 5,6,7,8-Tetrahydrofolate in the cytosol. phosphoribosylglycinamide formyltransferase, irreversible (EC 2.1.2.2), encoded by 622312.4.peg.2029.

Glycogen and sucrose metabolism
- ADP alpha-D-glucoside(2-) + glycogen(n-1) <-> ADP + Glycogen in the cytosol. Glycogen synthase ADPGlc (EC 2.4.1.21), encoded by 0000000.0.peg.2467 or (0000000.0.peg.3390 and 0000000.0.peg.3391).

Peptidoglycan biosynthesis
- ATP + Ammonium + Undecaprenyl-diphospho-N-acetylmuramoyl-(N-acetylglucosamine)-L-ala-D-glu-meso-2,6-diaminopimeloyl-D-ala-D-ala -> ADP + proton + hydrogenphosphate + Undecaprenyl-diphospho-N-acetylmuramoyl-(N-acetylglucosamine)-L-alanyl-D-glutaminyl-meso-2,6-diaminopimeloyl-D-alanyl-D-alanine in the cytosol. glutamine synthetase (uaagmda) (EC 6.3.1.2), encoded by 0000000.0.peg.271.

Methylglyoxal Metabolism
- Water + (R)-S-lactoylglutathionate(1-) -> Reduced glutathione + proton + (R)-lactate in the cytosol. hydroxyacylglutathione hydrolase (EC 3.1.2.6), encoded by 0000000.0.peg.1946.
- Dihydroxyacetone phosphate -> methylglyoxal + hydrogenphosphate in the cytosol. methylglyoxal synthase (EC 4.2.3.3), encoded by 0000000.0.peg.3343 or 0000000.0.peg.825.

Alternate Carbon and Nitrogen source, Dipeptide Metabolism
- Glycylphenylalanine + Water <-> Glycine + L-phenylalanine in the cytosol. hydrolysis of glycylphenylalanine (EC 3.4.11.2, 3.4.13), encoded by 0000000.0.peg.1855 or 0000000.0.peg.1910.

Valine, leucine and isoleucine degradation
- (2S,3S)-3-hydroxy-2-methylbutanoyl-CoA(4-) + Nicotinamide adenine dinucleotide <-> 2-methylacetoacetyl-CoA(4-) + proton + Nicotinamide adenine dinucleotide - reduced in the cytosol. 3-hydroxyacyl-CoA dehydrogenase (2-Methylacetoacetyl-CoA) (EC 1.1.1.35), encoded by 0000000.0.peg.3630.
- 2-methylacetoacetyl-CoA(4-) + Coenzyme A -> Acetyl-CoA + Propanoyl-CoA in the cytosol. 2-Methylacetyl-CoA thiolase (EC 2.3.1.16), encoded by 0000000.0.peg.3631.

Teichoic acid biosynthesis
- all-trans-Hexaprenyl diphosphate + Isopentenyl diphosphate -> all-trans-Heptaprenyl diphosphate + Diphosphate in the cytosol. trans-hexaprenyltranstransferase (EC 2.5.1.30), encoded by 0000000.0.peg.720.

Amino acids and related molecules
- 3-hydroxy-2-methylpropanoate + Nicotinamide adenine dinucleotide -> 2-methyl-3-oxopropanoate + proton + Nicotinamide adenine dinucleotide - reduced in the cytosol. 3 hydroxyisobutyrate dehydrogenase (EC 1.1.1.31), encoded by 0000000.0.peg.3630.
- 2-Oxoglutarate + L-Histidinol phosphate <-> L-glutamate(1-) + 3-(Imidazol-4-yl)-2-oxopropyl phosphate in the cytosol. Histidinol-phosphate aminotransferase (EC 2.6.1.9), encoded by 622312.4.peg.2085.

Lipopolysaccharide Biosynthesis / Recycling
- CTP + 3-Deoxy-D-manno-2-octulosonate -> CMP-3-deoxy-D-manno-octulosonate + Diphosphate in the cytosol. 3-deoxy-manno-octulosonate cytidylyltransferase (EC 2.7.7.38), encoded by 0000000.0.peg.3236.

Phenylalanine metabolism
- L-Arogenate + Oxaloacetate <-> L-aspartate(1-) + Prephenate in the cytosol. L-arogenate:2-oxoglutarate aminotransferase (EC 2.6.1.57), encoded by 622312.4.peg.2084.

Anaplerotic Reactions
- (S)-malate(2-) + Nicotinamide adenine dinucleotide -> carbon dioxide + Nicotinamide adenine dinucleotide - reduced + pyruvate in the cytosol. malic enzyme (NAD) (EC 1.1.1.38), encoded by 0000000.0.peg.113.
- Water + Diphosphate -> proton + 2 hydrogenphosphate in the cytosol. inorganic diphosphatase (EC 3.6.1.1), encoded by 0000000.0.peg.3678 and 0000000.0.peg.3679.

Inositol phosphate metabolism
- Water + 1D-myo-inositol 3-phosphate(2-) -> myo-inositol + hydrogenphosphate in the cytosol. myo-inositol 3-phosphatase (EC 3.1.3.25), encoded by 0000000.0.peg.3230.
- Water + 1D-myo-inositol 4-phosphate(2-) -> myo-inositol + hydrogenphosphate in the cytosol. myo-inositol 4-phosphatase (EC 3.1.3.25), encoded by 0000000.0.peg.3230.

1 2 Propanediol Catabolism
- Coenzyme A + Nicotinamide adenine dinucleotide + Propanal -> proton + Nicotinamide adenine dinucleotide - reduced + Propanoyl-CoA in the cytosol. methylmalonate-semialdehyde dehydrogenase (propanol) (EC 1.2.1.27), encoded by 0000000.0.peg.1534.

Chloroalkane and chloroalkene degradation
- acetaldehyde + carbon dioxide -> proton + 3-oxopropanoate in the cytosol. 3-oxopropanoate synthase (EC 4.1.1.-), no gene assigned.

Nucleotides and nucleic acids
- dTTP + Nicotinamide adenine dinucleotide -> dTDP + proton + Nicotinamide adenine dinucleotide phosphate in the cytosol. NAD kinase (dTTP) (EC 2.7.1.23), encoded by 0000000.0.peg.2473.

Nicotinate and nicotinamide metabolism
- proton + Nicotinate + 5-Phospho-alpha-D-ribose 1-diphosphate -> Nicotinate D-ribonucleotide + Diphosphate in the cytosol. NAPRTase (EC 6.3.4.21), encoded by 0000000.0.peg.3209.

ATP-driven transport
- ATP [cytosol] + Water [cytosol] + Nitrate [extracellular] -> ADP [cytosol] + proton [cytosol] + Nitrate [cytosol] + hydrogenphosphate [cytosol]. nitrate transport via ABC system, encoded by 0000000.0.peg.3980.

Vitamin B2 metabolism
- Water + NMN -> hydrogenphosphate + N-Ribosylnicotinamide in the cytosol. 5-nucleotidase (dTMP) (EC 3.1.3.35, 3.1.3.5, 3.1.3.89), encoded by 0000000.0.peg.780.

Pyrimidine synthesis
- Orotate + 5-Phospho-alpha-D-ribose 1-diphosphate -> Orotidine 5'-phosphate + Diphosphate in the cytosol. Orotidine-5'-phosphate pyrophosphate phosphoribosyltransferase (EC 2.4.2.10), encoded by 622312.4.peg.2023.
- dTTP + Uridine -> dTDP + proton + UMP in the cytosol. uridine kinase (dTTP:Uridine) (EC 2.7.1.48), no gene assigned.

Aromatic Compounds Degradation, B Ketoadipate pathway
- 5-Oxo-4,5-dihydrofuran-2-acetate + Water -> 3-Oxoadipate + proton in the cytosol. 3-oxoadipate enol-lactone hydrolase (EC 3.1.1.24), encoded by 0000000.0.peg.2997.

Cofactor biosynthesis: Vitamin B12
- proton + Precorrin 8 -> Hydrogenobyrinate in the cytosol. precorrin-8X methylmutase (EC 5.4.1.2), encoded by 0000000.0.peg.1658.

Gluconeogenesis
- proton + lipoamide + pyruvate -> S-Acetyldihydrolipoamide + carbon dioxide in the cytosol. pyruvate dehydrogenase (lipoamide) (EC 1.2.4.1), no gene assigned.
- S-Acetyldihydrolipoamide + Coenzyme A <-> Acetyl-CoA + dihydrolipoamide in the cytosol. pyruvate dehydrogenase (dihydrolipoamide) reversible (EC 2.3.1.12), no gene assigned.

Central Metabolism
- ATP + hydrogenphosphate + pyruvate -> AMP + proton + Phosphoenolpyruvate + Diphosphate in the cytosol. Pyruvate,phosphate dikinase. (EC 2.7.9.1), encoded by 0000000.0.peg.2529.

CoA Biosynthesis
- D-4'-Phosphopantothenate + ATP + L-cysteine -> N-((R)-4-Phosphopantothenoyl)-L-cysteine + AMP + proton + Diphosphate in the cytosol. phosphopantothenate-cysteine ligase (EC 3.1.3.4), no gene assigned.

Starch metabolism
- 399 Water + pullulan (n=1200 repeat units, alpha-1,4 and alph-1,6 bounds) -> 400 maltotriose in the extracellular. pullulane hydrolysis by alpha-1,6 pullulanase and alpha-amylase (EC 3.2.1.41), no gene assigned.

Raffinose Metabolism
- Water + Raffinose -> D-Fructose + Melibiose in the cytosol. raffinose hydrolyzing enzyme (EC 3.2.1.26), encoded by 0000000.0.peg.3417.

Pentose and glucuronate interconversions
- L-Ribulose 5-phosphate <-> L-Xylulose 5-phosphate in the cytosol. L-ribulose-5-phosphate 3-epimerase (EC 5.1.3.22, 5.-.-.-), encoded by 622312.4.peg.3124.
- ATP + L-xylulose <-> ADP + proton + L-Xylulose 1-phosphate in the cytosol. Rhamnulokinase (EC 2.7.1.5), encoded by 0000000.0.peg.1524 and 0000000.0.peg.1525.

Selenoamino acid metabolism
- ATP + Water + Selenide -> AMP + hydrogenphosphate + Selenophosphate in the cytosol. Selenophosphate synthase (EC 2.7.9.3), encoded by 0000000.0.peg.1100.

Alanine, aspartate and glutamate metabolism
- pyruvate + L-serine <-> L-alanine + 3-hydroxypyruvate in the cytosol. serine-pyruvate aminotransferase (EC 2.6.1.51), encoded by 0000000.0.peg.2599.

Lipopolysaccharide biosynthesis
- dTDP-4-dehydro-6-deoxy-L-mannose(2-) + proton + Nicotinamide adenine dinucleotide phosphate - reduced <-> dTDP-L-rhamnose + Nicotinamide adenine dinucleotide phosphate in the cytosol. dTDP-4-dehydrorhamnose reductase, reversible (EC 1.1.1.133), encoded by 0000000.0.peg.1807 or 0000000.0.peg.2351 or 0000000.0.peg.415.

Cofactor and Prosthetic Group Metabolism
- Hydrogen peroxide + Reduced thioredoxin -> 2 Water + Oxidized thioredoxin in the cytosol. hydrogen peroxide reductase (thioredoxin) (EC 1.11.1.7), encoded by (0000000.0.peg.1115 and 0000000.0.peg.2762) or 0000000.0.peg.2438.

Thiamine metabolism
- ATP + Thiamin -> AMP + proton + Thiamine diphosphate in the cytosol. Thiamin pyrophosphokinase (EC 2.7.6.2) (EC 4.2.3.1), encoded by 0000000.0.peg.3123.

Sulfur metabolism
- proton + Nicotinamide adenine dinucleotide phosphate - reduced + Oxidized thioredoxin <-> Nicotinamide adenine dinucleotide phosphate + Reduced thioredoxin in the cytosol. Thioredoxin reductase (EC 1.8.1.9), encoded by 0000000.0.peg.2763.

Pyrimidine catabolism
- Water + P1,P4-Bis(5-uridyl) tetraphosphate; UppppU <-> 2 proton + UMP + UTP in the cytosol. P1,P4-Bis(5-nucleosyl)-tetraphosphate nucleotidohydrolase (EC 3.6.1.17), encoded by 0000000.0.peg.698.